ViNE_precursor (diCenzo-GC/ViNE_Reconstruction): ascorbate glutathione cycle
Organism: an organism or community that the file does not name
19 reactions and 28 genes.

reaction | equation | compartment | EC | gene rule | PMID
Leave_RXN-3521_H: L-ascorbate peroxidase | Leave_HYDROGEN-PEROXIDE + 2 Leave_ASCORBATE → 2 Leave_WATER + 2 Leave_CPD-318 | H | - | Leave_MtrunA17Chr5g0405731 or Leave_MtrunA17Chr3g0124821 or Leave_MtrunA17Chr4g0037131 or Leave_MtrunA17Chr4g0030171 | -
Leave_RXN-3521_X: L-ascorbate peroxidase | Leave_HYDROGEN-PEROXIDE + 2 Leave_ASCORBATE → 2 Leave_WATER + 2 Leave_CPD-318 | compartment X | - | Leave_MtrunA17Chr5g0405731 or Leave_MtrunA17Chr4g0037131 | -
Root_RXN-3521_H: L-ascorbate peroxidase | Root_HYDROGEN-PEROXIDE + 2 Root_ASCORBATE → 2 Root_WATER + 2 Root_CPD-318 | H | - | Root_MtrunA17Chr5g0405731 or Root_MtrunA17Chr3g0124821 or Root_MtrunA17Chr4g0037131 or Root_MtrunA17Chr4g0030171 | -
Root_RXN-3521_X: L-ascorbate peroxidase | Root_HYDROGEN-PEROXIDE + 2 Root_ASCORBATE → 2 Root_WATER + 2 Root_CPD-318 | compartment X | - | Root_MtrunA17Chr5g0405731 or Root_MtrunA17Chr4g0037131 | -
NoduleI_RXN-3521_C: L-ascorbate peroxidase | 2 NoduleI_ASCORBATE + NoduleI_HYDROGEN-PEROXIDE → 2 NoduleI_WATER + 2 NoduleI_CPD-318 | C | - | NoduleI_MtrunA17Chr5g0405731 or NoduleI_MtrunA17Chr4g0030171 | -
NoduleI_RXN-3521_H: L-ascorbate peroxidase | 2 NoduleI_ASCORBATE + NoduleI_HYDROGEN-PEROXIDE → 2 NoduleI_WATER + 2 NoduleI_CPD-318 | H | - | NoduleI_MtrunA17Chr5g0405731 or NoduleI_MtrunA17Chr3g0124821 or NoduleI_MtrunA17Chr4g0037131 or NoduleI_MtrunA17Chr4g0030171 | -
NoduleI_RXN-3521_X: L-ascorbate peroxidase | NoduleI_HYDROGEN-PEROXIDE + 2 NoduleI_ASCORBATE → 2 NoduleI_WATER + 2 NoduleI_CPD-318 | compartment X | - | NoduleI_MtrunA17Chr5g0405731 or NoduleI_MtrunA17Chr4g0037131 | -
NoduleIId_RXN-3521_C: L-ascorbate peroxidase | 2 NoduleIId_ASCORBATE + NoduleIId_HYDROGEN-PEROXIDE → 2 NoduleIId_WATER + 2 NoduleIId_CPD-318 | C | - | NoduleIId_MtrunA17Chr5g0405731 or NoduleIId_MtrunA17Chr4g0030171 | -
NoduleIId_RXN-3521_H: L-ascorbate peroxidase | 2 NoduleIId_ASCORBATE + NoduleIId_HYDROGEN-PEROXIDE → 2 NoduleIId_WATER + 2 NoduleIId_CPD-318 | H | - | NoduleIId_MtrunA17Chr5g0405731 or NoduleIId_MtrunA17Chr3g0124821 or NoduleIId_MtrunA17Chr4g0037131 or NoduleIId_MtrunA17Chr4g0030171 | -
NoduleIId_RXN-3521_X: L-ascorbate peroxidase | NoduleIId_HYDROGEN-PEROXIDE + 2 NoduleIId_ASCORBATE → 2 NoduleIId_WATER + 2 NoduleIId_CPD-318 | compartment X | - | NoduleIId_MtrunA17Chr5g0405731 or NoduleIId_MtrunA17Chr4g0037131 | -
NoduleIIp_RXN-3521_C: L-ascorbate peroxidase | 2 NoduleIIp_ASCORBATE + NoduleIIp_HYDROGEN-PEROXIDE → 2 NoduleIIp_WATER + 2 NoduleIIp_CPD-318 | C | - | NoduleIIp_MtrunA17Chr5g0405731 or NoduleIIp_MtrunA17Chr4g0030171 | -
NoduleIIp_RXN-3521_H: L-ascorbate peroxidase | 2 NoduleIIp_ASCORBATE + NoduleIIp_HYDROGEN-PEROXIDE → 2 NoduleIIp_WATER + 2 NoduleIIp_CPD-318 | H | - | NoduleIIp_MtrunA17Chr5g0405731 or NoduleIIp_MtrunA17Chr3g0124821 or NoduleIIp_MtrunA17Chr4g0037131 or NoduleIIp_MtrunA17Chr4g0030171 | -
NoduleIIp_RXN-3521_X: L-ascorbate peroxidase | NoduleIIp_HYDROGEN-PEROXIDE + 2 NoduleIIp_ASCORBATE → 2 NoduleIIp_WATER + 2 NoduleIIp_CPD-318 | compartment X | - | NoduleIIp_MtrunA17Chr5g0405731 or NoduleIIp_MtrunA17Chr4g0037131 | -
NoduleIZ_RXN-3521_C: L-ascorbate peroxidase | 2 NoduleIZ_ASCORBATE + NoduleIZ_HYDROGEN-PEROXIDE → 2 NoduleIZ_WATER + 2 NoduleIZ_CPD-318 | C | - | NoduleIZ_MtrunA17Chr5g0405731 or NoduleIZ_MtrunA17Chr4g0030171 | -
NoduleIZ_RXN-3521_H: L-ascorbate peroxidase | 2 NoduleIZ_ASCORBATE + NoduleIZ_HYDROGEN-PEROXIDE → 2 NoduleIZ_WATER + 2 NoduleIZ_CPD-318 | H | - | NoduleIZ_MtrunA17Chr5g0405731 or NoduleIZ_MtrunA17Chr3g0124821 or NoduleIZ_MtrunA17Chr4g0037131 or NoduleIZ_MtrunA17Chr4g0030171 | -
NoduleIZ_RXN-3521_X: L-ascorbate peroxidase | NoduleIZ_HYDROGEN-PEROXIDE + 2 NoduleIZ_ASCORBATE → 2 NoduleIZ_WATER + 2 NoduleIZ_CPD-318 | compartment X | - | NoduleIZ_MtrunA17Chr5g0405731 or NoduleIZ_MtrunA17Chr4g0037131 | -
NoduleIII_RXN-3521_C: L-ascorbate peroxidase | 2 NoduleIII_ASCORBATE + NoduleIII_HYDROGEN-PEROXIDE → 2 NoduleIII_WATER + 2 NoduleIII_CPD-318 | C | - | NoduleIII_MtrunA17Chr5g0405731 or NoduleIII_MtrunA17Chr4g0030171 | -
NoduleIII_RXN-3521_H: L-ascorbate peroxidase | 2 NoduleIII_ASCORBATE + NoduleIII_HYDROGEN-PEROXIDE → 2 NoduleIII_WATER + 2 NoduleIII_CPD-318 | H | - | NoduleIII_MtrunA17Chr5g0405731 or NoduleIII_MtrunA17Chr3g0124821 or NoduleIII_MtrunA17Chr4g0037131 or NoduleIII_MtrunA17Chr4g0030171 | -
NoduleIII_RXN-3521_X: L-ascorbate peroxidase | NoduleIII_HYDROGEN-PEROXIDE + 2 NoduleIII_ASCORBATE → 2 NoduleIII_WATER + 2 NoduleIII_CPD-318 | compartment X | - | NoduleIII_MtrunA17Chr5g0405731 or NoduleIII_MtrunA17Chr4g0037131 | -

Genes: Leave_MtrunA17Chr5g0405731, Leave_MtrunA17Chr3g0124821, Leave_MtrunA17Chr4g0037131, Leave_MtrunA17Chr4g0030171, Root_MtrunA17Chr5g0405731, Root_MtrunA17Chr3g0124821, Root_MtrunA17Chr4g0037131, Root_MtrunA17Chr4g0030171, NoduleI_MtrunA17Chr5g0405731, NoduleI_MtrunA17Chr4g0030171, NoduleI_MtrunA17Chr3g0124821, NoduleI_MtrunA17Chr4g0037131, NoduleIId_MtrunA17Chr5g0405731, NoduleIId_MtrunA17Chr4g0030171, NoduleIId_MtrunA17Chr3g0124821, NoduleIId_MtrunA17Chr4g0037131, NoduleIIp_MtrunA17Chr5g0405731, NoduleIIp_MtrunA17Chr4g0030171, NoduleIIp_MtrunA17Chr3g0124821, NoduleIIp_MtrunA17Chr4g0037131, NoduleIZ_MtrunA17Chr5g0405731, NoduleIZ_MtrunA17Chr4g0030171, NoduleIZ_MtrunA17Chr3g0124821, NoduleIZ_MtrunA17Chr4g0037131, NoduleIII_MtrunA17Chr5g0405731, NoduleIII_MtrunA17Chr4g0030171, NoduleIII_MtrunA17Chr3g0124821, NoduleIII_MtrunA17Chr4g0037131